A KEGG organism pathway
Organism: Sphingobium fuliginis ATCC 27551 (Prokaryotes > Bacteria > Alphaproteobacteria > Sphingobium)
Projected from a reference pathway through KEGG orthologs, so not all of it need apply to this organism.
Only part of this genome's gene assignments is listed here.

Genes
  FIL70_23385: glycoside hydrolase family 95 protein [K15923; EC 3.2.1.51]

The pathway described above: Other glycan degradation - Sphingobium fuliginis ATCC 27551
KEGG pathway sufl00511
Class: Metabolism > Glycan biosynthesis and metabolism
